One subsystem of Lactobacillus plantarum strain 2003wt genome assembly (Tjmoutinho/Lactobacillus), a genome-scale metabolic model of Lactiplantibacillus plantarum: 22 reactions and 40 genes.
The model file names no subsystems; reactions are grouped by the subsystem or pathway that their identifiers have in BiGG, VMH, KEGG or MetaCyc, so a group may be only a fragment of its pathway.

reaction | equation | compartment | EC | gene rule | PMID
ATP:oxaloacetate carboxy-lyase (transphosphorylating;phosphoenolpyruvate-forming) | ATP + Oxaloacetate => ADP + CO2 + Phosphoenolpyruvate | cytosol | 4.1.1.49 | 1590_._550_._peg_._3260 | -
ITP:oxaloacetate carboxy-lyase (adding ITP; phosphoenolpyruvate-forming) | Oxaloacetate + ITP <=> CO2 + Phosphoenolpyruvate + IDP | cytosol | 4.1.1.32 | 1590_._550_._peg_._2956 | -
ATP:pyruvate 2-O-phosphotransferase | ATP + Pyruvate <=> ADP + Phosphoenolpyruvate + H+ | cytosol | 2.7.1.40 | 1590_._550_._peg_._2822 | -
2-phospho-D-glycerate hydro-lyase (phosphoenolpyruvate-forming) | 2-Phospho-D-glycerate <=> H2O + Phosphoenolpyruvate | cytosol | 4.2.1.11 | 1590_._550_._peg_._2848 or 1590_._550_._peg_._2849 or 1590_._550_._peg_._3066 | -
Salicin 6-phosphate glucohydrolase | H2O + Salicin-6P => beta-D-Glucose 6-phosphate + Saligenin | cytosol | 3.2.1.86 | (1590_._550_._peg_._1044 or 1590_._550_._peg_._1182 or 1590_._550_._peg_._1183 or 1590_._550_._peg_._2115 or 1590_._550_._peg_._2116 or 1590_._550_._peg_._3478) or (1590_._550_._peg_._1044 or 1590_._550_._peg_._1182 or 1590_._550_._peg_._1183 or 1590_._550_._peg_._2115 or 1590_._550_._peg_._2116 or 1590_._550_._peg_._3478) | -
beta-D-Glucose 6-phosphate ketol-isomerase | beta-D-Glucose 6-phosphate <=> D-fructose-6-phosphate | cytosol | 5.3.1.9 | 1590_._550_._peg_._928 | -
ATP:beta-D-glucose 6-phosphotransferase | ATP + beta-D-Glucose <=> ADP + H+ + beta-D-Glucose 6-phosphate | cytosol | 2.7.1.1, 2.7.1.2 | 1590_._550_._peg_._2993 | -
alpha-D-Glucose 6-phosphate ketol-isomerase | D-glucose-6-phosphate <=> beta-D-Glucose 6-phosphate | cytosol | 5.1.3.15, 5.3.1.9 | 1590_._550_._peg_._928 | -
D-Glyceraldehyde-3-phosphate:NAD+ oxidoreductase(phosphorylating) | NAD + Phosphate + Glyceraldehyde3-phosphate <=> NADH + H+ + 1,3-Bisphospho-D-glycerate | cytosol | 1.2.1.12, 1.2.1.59 | 1590_._550_._peg_._3063 | -
ATP:3-phospho-D-glycerate 1-phosphotransferase | ATP + 3-Phosphoglycerate <=> ADP + 1,3-Bisphospho-D-glycerate | cytosol | 2.7.2.3 | 1590_._550_._peg_._3064 | -
GTP:oxaloacetate carboxy-lyase (adding GTP;phosphoenolpyruvate-forming) | Oxaloacetate + GTP => CO2 + GDP + Phosphoenolpyruvate | cytosol | 4.1.1.32 | 1590_._550_._peg_._2956 | -
(S)-Lactate:NAD+ oxidoreductase | NAD + L-Lactate <=> NADH + Pyruvate + H+ | cytosol | 1.1.1.27 | (1590_._550_._peg_._2360 or 1590_._550_._peg_._3426 or 1590_._550_._peg_._348 or 1590_._550_._peg_._450 or 1590_._550_._peg_._483) or (1590_._550_._peg_._2360 or 1590_._550_._peg_._3426 or 1590_._550_._peg_._348 or 1590_._550_._peg_._450 or 1590_._550_._peg_._483) | -
pyruvate:thiamin diphosphate acetaldehydetransferase (decarboxylating) | Pyruvate + TPP + H+ => CO2 + 2-Hydroxyethyl-ThPP | cytosol | 1.2.4.1, 2.2.1.6, 4.1.1.1 | 1590_._550_._peg_._776 or (1590_._550_._peg_._1887 and 1590_._550_._peg_._1888) | -
2-(alpha-Hydroxyethyl)thiamine diphosphate:lipoamide | Lipoamide + 2-Hydroxyethyl-ThPP <=> TPP + S-Acetyldihydrolipoamide | cytosol | 1.2.4.1 | 1590_._550_._peg_._1887 and 1590_._550_._peg_._1888 | -
acetyl-CoA:enzyme N6-(dihydrolipoyl)lysine S-acetyltransferase | Acetyl-CoA + Dihydrolipoamide <=> CoA + S-Acetyldihydrolipoamide | cytosol | 2.3.1.12 | 1590_._550_._peg_._1886 | -
D-glyceraldehyde-3-phosphate aldose-ketose-isomerase | Glyceraldehyde3-phosphate <=> Glycerone-phosphate | cytosol | 5.3.1.1 | 1590_._550_._peg_._3065 | -
D-Glucose-1-phosphate:D-glucose-1-phosphate 6-phosphotransferase | 2 H+ + 2 Glucose-1-phosphate <=> D-Glucose + alpha-D-glucose-1,6-biphosphate | cytosol | 2.7.1.41 | 1590_._550_._peg_._1844 | -
D-glucose 1-epimerase | D-Glucose <=> beta-D-Glucose | cytosol | 5.1.3.3 | 1590_._550_._peg_._2648 or 1590_._550_._peg_._3152 or 1590_._550_._peg_._527 | -
Arbutin 6-phosphate glucohydrolase | H2O + Arbutin-6P => Quinol + beta-D-Glucose 6-phosphate | cytosol | 3.2.1.86 | (1590_._550_._peg_._1044 or 1590_._550_._peg_._1182 or 1590_._550_._peg_._1183 or 1590_._550_._peg_._2115 or 1590_._550_._peg_._2116 or 1590_._550_._peg_._3478) or (1590_._550_._peg_._1044 or 1590_._550_._peg_._1182 or 1590_._550_._peg_._1183 or 1590_._550_._peg_._2115 or 1590_._550_._peg_._2116 or 1590_._550_._peg_._3478) | -
2-Phospho-D-glycerate 2,3-phosphomutase | 2-Phospho-D-glycerate <=> 3-Phosphoglycerate | cytosol | 5.4.2.1, 5.4.2.11, 5.4.2.12 | 1590_._550_._peg_._2436 or 1590_._550_._peg_._3267 | -
Ethanol:NAD+ oxidoreductase | NAD + Ethanol <=> NADH + H+ + Acetaldehyde | cytosol | 1.1.1.1, 1.1.1.71 | (1590_._550_._peg_._2156 or 1590_._550_._peg_._2194 or 1590_._550_._peg_._2722 or 1590_._550_._peg_._2910 or 1590_._550_._peg_._3181) or (1590_._550_._peg_._2156 or 1590_._550_._peg_._2194 or 1590_._550_._peg_._2722 or 1590_._550_._peg_._2910 or 1590_._550_._peg_._3181) | -
alpha-D-Glucose 1-phosphate 1,6-phosphomutase | Glucose-1-phosphate <=> D-glucose-6-phosphate | cytosol | 5.4.2.2, 5.4.2.5 | 1590_._550_._peg_._3042 or (1590_._550_._peg_._1998 or 1590_._550_._peg_._3414) | -

Genes: 1590_._550_._peg_._3260, 1590_._550_._peg_._1887, 1590_._550_._peg_._1888, 1590_._550_._peg_._2956, 1590_._550_._peg_._2822, 1590_._550_._peg_._1044, 1590_._550_._peg_._1182, 1590_._550_._peg_._1183, 1590_._550_._peg_._2115, 1590_._550_._peg_._2116, 1590_._550_._peg_._3478, 1590_._550_._peg_._3063, 1590_._550_._peg_._928, 1590_._550_._peg_._2360, 1590_._550_._peg_._3426, 1590_._550_._peg_._348, 1590_._550_._peg_._450, 1590_._550_._peg_._483, 1590_._550_._peg_._3065, 1590_._550_._peg_._1886, 1590_._550_._peg_._2993, 1590_._550_._peg_._1844, 1590_._550_._peg_._3064, 1590_._550_._peg_._2436, 1590_._550_._peg_._3267, 1590_._550_._peg_._2156, 1590_._550_._peg_._2194, 1590_._550_._peg_._2722, 1590_._550_._peg_._2910, 1590_._550_._peg_._3181, 1590_._550_._peg_._776, 1590_._550_._peg_._2848, 1590_._550_._peg_._2849, 1590_._550_._peg_._3066, 1590_._550_._peg_._3042, 1590_._550_._peg_._1998, 1590_._550_._peg_._3414, 1590_._550_._peg_._2648, 1590_._550_._peg_._3152, 1590_._550_._peg_._527

Subsystem: Glycolysis / Gluconeogenesis